A KEGG organism pathway
Organism: Rickettsia prowazekii Breinl (Prokaryotes > Bacteria > Alphaproteobacteria > Rickettsia)
Derived from the reference map by orthology, which does not show that the pathway is active here.

[Reactions]
* Cellobiose => D-Glucose. Cellobiose + H2O <=> 2 D-Glucose (R00306, EC 3.2.1.21). Catalysed by beta-glucosidase: H375_8260.
* Cellodextrin => Cellobiose + D-Glucose. Cellodextrin + (n-2) H2O <=> (n-2) D-Glucose + Cellobiose (R02887, EC 3.2.1.21). Catalysed by beta-glucosidase: H375_8260.
* beta-D-Glucoside => D-Glucose. beta-D-Glucoside + H2O <=> D-Glucose + ROH (R03527, EC 3.2.1.21). Catalysed by beta-glucosidase: H375_8260.

Name of this pathway: Starch and sucrose metabolism - Rickettsia prowazekii Breinl
KEGG pathway rpl00500
Class: Metabolism > Carbohydrate metabolism
